One subsystem of AGORA2 Yersinia enterocolitica subsp palearctica YE P1, a genome-scale metabolic model of Yersinia enterocolitica subsp palearctica YE P1, version 2.01: 3 reactions and 3 genes.

- H2O + NAD+ + Ammonium <-> 2 H+ + Hydroxylamine + NADH in the cytosol. NADH:hydroxylamine oxidoreductase, encoded by WP_005162809.1 or YEP1_RS18670.
- NADH + 2 Nitric oxide + 2 O2 -> H+ + NAD+ + 2 Nitrate in the cytosol. nitric oxide dioxygenase (EC 1.14.12.17), encoded by 1329363.3.4252_88.peg.
- NADPH + 2 Nitric oxide + 2 O2 -> H+ + NADP+ + 2 Nitrate in the cytosol. nitric oxide dioxygenase (EC 1.14.12.17), encoded by 1329363.3.4252_88.peg.

Subsystem: Nitrogen metabolism